A KEGG organism pathway
Organism: Parageobacillus thermoglucosidasius DSM 2542 (Prokaryotes > Bacteria > Bacilli > Parageobacillus)
Genes are placed on KEGG's reference pathway by orthology. The organism may not use every step.

## Reaction sequence 1
Step 1: Acetyl-[acyl-carrier protein] + Malonyl-[acyl-carrier protein] => Acetoacetyl-[acp]. Acetyl-[acyl-carrier protein] + Malonyl-[acyl-carrier protein] <=> Acetoacetyl-[acp] + CO2 + Acyl-carrier protein (R04355, EC 2.3.1.179). Catalysed by 3-oxoacyl-[acyl-carrier-protein] synthase II: AOT13_04860, AOT13_07330.
Step 2: Acetoacetyl-[acp] => (3R)-3-Hydroxybutanoyl-[acyl-carrier protein]. (3R)-3-Hydroxybutanoyl-[acyl-carrier protein] + NADP+ <=> Acetoacetyl-[acp] + NADPH + H+ (R04533, EC 1.1.1.100). Catalysed by 3-oxoacyl-[acyl-carrier protein] reductase: AOT13_08125, AOT13_08925, fabG (AOT13_09430), AOT13_13490, fabG (AOT13_18210).
Step 3: (3R)-3-Hydroxybutanoyl-[acyl-carrier protein] => But-2-enoyl-[acyl-carrier protein]. (3R)-3-Hydroxybutanoyl-[acyl-carrier protein] <=> But-2-enoyl-[acyl-carrier protein] + H2O (R04428, EC 4.2.1.59). Catalysed by 3-hydroxyacyl-[acyl-carrier-protein] dehydratase: AOT13_03940.
Step 4: But-2-enoyl-[acyl-carrier protein] => Butyryl-[acp]. Butyryl-[acp] + NAD+ <=> But-2-enoyl-[acyl-carrier protein] + NADH + H+ (R04429, EC 1.3.1.9). Catalysed by enoyl-[acyl-carrier protein] reductase I: AOT13_07480; enoyl-[acyl-carrier protein] reductase II: AOT13_14895. Alternatively: Butyryl-[acp] + NADP+ <=> But-2-enoyl-[acyl-carrier protein] + NADPH + H+ (R04430, EC 1.3.1.10, 1.3.1.104). Catalysed by enoyl-[acyl-carrier protein] reductase I: AOT13_07480; enoyl-[acyl-carrier protein] reductase III: AOT13_05915.
Step 5: Butyryl-[acp] + Malonyl-[acyl-carrier protein] => 3-Oxohexanoyl-[acp]. Butyryl-[acp] + Malonyl-[acyl-carrier protein] <=> 3-Oxohexanoyl-[acp] + CO2 + Acyl-carrier protein (R04952, EC 2.3.1.179). Catalysed by 3-oxoacyl-[acyl-carrier-protein] synthase II: AOT13_04860, AOT13_07330.
Step 6: 3-Oxohexanoyl-[acp] => (3R)-3-Hydroxyhexanoyl-[acyl-carrier protein]. (3R)-3-Hydroxyhexanoyl-[acyl-carrier protein] + NADP+ <=> 3-Oxohexanoyl-[acp] + NADPH + H+ (R04953, EC 1.1.1.100). Catalysed by 3-oxoacyl-[acyl-carrier protein] reductase: AOT13_08125, AOT13_08925, fabG, AOT13_13490.
Step 7: (3R)-3-Hydroxyhexanoyl-[acyl-carrier protein] => trans-Hex-2-enoyl-[acp]. (3R)-3-Hydroxyhexanoyl-[acyl-carrier protein] <=> trans-Hex-2-enoyl-[acp] + H2O (R04954, EC 4.2.1.59). Catalysed by 3-hydroxyacyl-[acyl-carrier-protein] dehydratase: AOT13_03940.
Step 8: trans-Hex-2-enoyl-[acp] => Hexanoyl-[acp]. Hexanoyl-[acp] + NAD+ <=> trans-Hex-2-enoyl-[acp] + NADH + H+ (R04955, EC 1.3.1.9). Catalysed by enoyl-[acyl-carrier protein] reductase I: AOT13_07480; enoyl-[acyl-carrier protein] reductase II: AOT13_14895. Alternatively: Hexanoyl-[acp] + NADP+ <=> trans-Hex-2-enoyl-[acp] + NADPH + H+ (R04956, EC 1.3.1.10, 1.3.1.104). Catalysed by enoyl-[acyl-carrier protein] reductase I: AOT13_07480; enoyl-[acyl-carrier protein] reductase III: AOT13_05915.
Step 9: Hexanoyl-[acp] + Malonyl-[acyl-carrier protein] => 3-Oxooctanoyl-[acp]. Hexanoyl-[acp] + Malonyl-[acyl-carrier protein] <=> 3-Oxooctanoyl-[acp] + CO2 + Acyl-carrier protein (R04957, EC 2.3.1.179). Catalysed by 3-oxoacyl-[acyl-carrier-protein] synthase II: AOT13_04860, AOT13_07330.
Step 10: 3-Oxooctanoyl-[acp] => (3R)-3-Hydroxyoctanoyl-[acyl-carrier protein]. (3R)-3-Hydroxyoctanoyl-[acyl-carrier protein] + NADP+ <=> 3-Oxooctanoyl-[acp] + NADPH + H+ (R04536, EC 1.1.1.100). Catalysed by 3-oxoacyl-[acyl-carrier protein] reductase: AOT13_08125, AOT13_08925, fabG, AOT13_13490.
Step 11: (3R)-3-Hydroxyoctanoyl-[acyl-carrier protein] => trans-Oct-2-enoyl-[acp]. (3R)-3-Hydroxyoctanoyl-[acyl-carrier protein] <=> trans-Oct-2-enoyl-[acp] + H2O (R04537, EC 4.2.1.59). Catalysed by 3-hydroxyacyl-[acyl-carrier-protein] dehydratase: AOT13_03940.
Step 12: trans-Oct-2-enoyl-[acp] => Octanoyl-[acp]. Octanoyl-[acp] + NAD+ <=> trans-Oct-2-enoyl-[acp] + NADH + H+ (R04958, EC 1.3.1.9). Catalysed by enoyl-[acyl-carrier protein] reductase I: AOT13_07480; enoyl-[acyl-carrier protein] reductase II: AOT13_14895. Alternatively: Octanoyl-[acp] + NADP+ <=> trans-Oct-2-enoyl-[acp] + NADPH + H+ (R04959, EC 1.3.1.10, 1.3.1.104). Catalysed by enoyl-[acyl-carrier protein] reductase I: AOT13_07480; enoyl-[acyl-carrier protein] reductase III: AOT13_05915.
Step 13: Octanoyl-[acp] + Malonyl-[acyl-carrier protein] => 3-Oxodecanoyl-[acp]. Octanoyl-[acp] + Malonyl-[acyl-carrier protein] <=> 3-Oxodecanoyl-[acp] + CO2 + Acyl-carrier protein (R04960, EC 2.3.1.179). Catalysed by 3-oxoacyl-[acyl-carrier-protein] synthase II: AOT13_04860, AOT13_07330.
Step 14: 3-Oxodecanoyl-[acp] => (3R)-3-Hydroxydecanoyl-[acyl-carrier protein]. (3R)-3-Hydroxydecanoyl-[acyl-carrier protein] + NADP+ <=> 3-Oxodecanoyl-[acp] + NADPH (R04534, EC 1.1.1.100). Catalysed by 3-oxoacyl-[acyl-carrier protein] reductase: AOT13_08125, AOT13_08925, fabG, AOT13_13490.
Step 15: (3R)-3-Hydroxydecanoyl-[acyl-carrier protein] => trans-Dec-2-enoyl-[acp]. (3R)-3-Hydroxydecanoyl-[acyl-carrier protein] <=> trans-Dec-2-enoyl-[acp] + H2O (R04535, EC 4.2.1.59). Catalysed by 3-hydroxyacyl-[acyl-carrier-protein] dehydratase: AOT13_03940.
Step 16: trans-Dec-2-enoyl-[acp] => Decanoyl-[acp]. Decanoyl-[acp] + NAD+ <=> trans-Dec-2-enoyl-[acp] + NADH + H+ (R04961, EC 1.3.1.9). Catalysed by enoyl-[acyl-carrier protein] reductase I: AOT13_07480; enoyl-[acyl-carrier protein] reductase II: AOT13_14895. Alternatively: Decanoyl-[acp] + NADP+ <=> trans-Dec-2-enoyl-[acp] + NADPH + H+ (R04962, EC 1.3.1.10, 1.3.1.104). Catalysed by enoyl-[acyl-carrier protein] reductase I: AOT13_07480; enoyl-[acyl-carrier protein] reductase III: AOT13_05915.
Step 17: Decanoyl-[acp] + Malonyl-[acyl-carrier protein] => 3-Oxododecanoyl-[acp]. Decanoyl-[acp] + Malonyl-[acyl-carrier protein] <=> 3-Oxododecanoyl-[acp] + CO2 + Acyl-carrier protein (R04963, EC 2.3.1.179). Catalysed by 3-oxoacyl-[acyl-carrier-protein] synthase II: AOT13_04860, AOT13_07330.
Step 18: 3-Oxododecanoyl-[acp] => (3R)-3-Hydroxydodecanoyl-[acyl-carrier protein]. (3R)-3-Hydroxydodecanoyl-[acyl-carrier protein] + NADP+ <=> 3-Oxododecanoyl-[acp] + NADPH + H+ (R04964, EC 1.1.1.100). Catalysed by 3-oxoacyl-[acyl-carrier protein] reductase: AOT13_08125, AOT13_08925, fabG, AOT13_13490.
Step 19: (3R)-3-Hydroxydodecanoyl-[acyl-carrier protein] => trans-Dodec-2-enoyl-[acp]. (3R)-3-Hydroxydodecanoyl-[acyl-carrier protein] <=> trans-Dodec-2-enoyl-[acp] + H2O (R04965, EC 4.2.1.59). Catalysed by 3-hydroxyacyl-[acyl-carrier-protein] dehydratase: AOT13_03940.
Step 20: trans-Dodec-2-enoyl-[acp] => Dodecanoyl-[acyl-carrier protein]. Dodecanoyl-[acyl-carrier protein] + NAD+ <=> trans-Dodec-2-enoyl-[acp] + NADH + H+ (R04724, EC 1.3.1.9). Catalysed by enoyl-[acyl-carrier protein] reductase I: AOT13_07480; enoyl-[acyl-carrier protein] reductase II: AOT13_14895. Alternatively: Dodecanoyl-[acyl-carrier protein] + NADP+ <=> trans-Dodec-2-enoyl-[acp] + NADPH + H+ (R04725, EC 1.3.1.10, 1.3.1.104). Catalysed by enoyl-[acyl-carrier protein] reductase I: AOT13_07480; enoyl-[acyl-carrier protein] reductase III: AOT13_05915.
Step 21: Dodecanoyl-[acyl-carrier protein] + Malonyl-[acyl-carrier protein] => 3-Oxotetradecanoyl-[acp]. Dodecanoyl-[acyl-carrier protein] + Malonyl-[acyl-carrier protein] <=> 3-Oxotetradecanoyl-[acp] + CO2 + Acyl-carrier protein (R04726, EC 2.3.1.179). Catalysed by 3-oxoacyl-[acyl-carrier-protein] synthase II: AOT13_04860, AOT13_07330.
Step 22: 3-Oxotetradecanoyl-[acp] => (3R)-3-Hydroxytetradecanoyl-[acyl-carrier protein]. (3R)-3-Hydroxytetradecanoyl-[acyl-carrier protein] + NADP+ <=> 3-Oxotetradecanoyl-[acp] + NADPH + H+ (R04566, EC 1.1.1.100). Catalysed by 3-oxoacyl-[acyl-carrier protein] reductase: AOT13_08125, AOT13_08925, fabG, AOT13_13490.
Step 23: (3R)-3-Hydroxytetradecanoyl-[acyl-carrier protein] => trans-Tetradec-2-enoyl-[acp]. (3R)-3-Hydroxytetradecanoyl-[acyl-carrier protein] <=> trans-Tetradec-2-enoyl-[acp] + H2O (R04568, EC 4.2.1.59). Catalysed by 3-hydroxyacyl-[acyl-carrier-protein] dehydratase: AOT13_03940.
Step 24: trans-Tetradec-2-enoyl-[acp] => Tetradecanoyl-[acp]. Tetradecanoyl-[acp] + NAD+ <=> trans-Tetradec-2-enoyl-[acp] + NADH + H+ (R04966, EC 1.3.1.9). Catalysed by enoyl-[acyl-carrier protein] reductase I: AOT13_07480; enoyl-[acyl-carrier protein] reductase II: AOT13_14895. Alternatively: Tetradecanoyl-[acp] + NADP+ <=> trans-Tetradec-2-enoyl-[acp] + NADPH + H+ (R04967, EC 1.3.1.10, 1.3.1.104). Catalysed by enoyl-[acyl-carrier protein] reductase I: AOT13_07480; enoyl-[acyl-carrier protein] reductase III: AOT13_05915.
Step 25: Tetradecanoyl-[acp] + Malonyl-[acyl-carrier protein] => 3-Oxohexadecanoyl-[acp]. Tetradecanoyl-[acp] + Malonyl-[acyl-carrier protein] <=> 3-Oxohexadecanoyl-[acp] + CO2 + Acyl-carrier protein (R04968, EC 2.3.1.179). Catalysed by 3-oxoacyl-[acyl-carrier-protein] synthase II: AOT13_04860, AOT13_07330.
Step 26: 3-Oxohexadecanoyl-[acp] => (3R)-3-Hydroxypalmitoyl-[acyl-carrier protein]. (3R)-3-Hydroxypalmitoyl-[acyl-carrier protein] + NADP+ <=> 3-Oxohexadecanoyl-[acp] + NADPH + H+ (R04543, EC 1.1.1.100). Catalysed by 3-oxoacyl-[acyl-carrier protein] reductase: AOT13_08125, AOT13_08925, fabG, AOT13_13490.
Step 27: (3R)-3-Hydroxypalmitoyl-[acyl-carrier protein] => trans-Hexadec-2-enoyl-[acp]. (3R)-3-Hydroxypalmitoyl-[acyl-carrier protein] <=> trans-Hexadec-2-enoyl-[acp] + H2O (R04544, EC 4.2.1.59). Catalysed by 3-hydroxyacyl-[acyl-carrier-protein] dehydratase: AOT13_03940.
Step 28: trans-Hexadec-2-enoyl-[acp] => Hexadecanoyl-[acp]. Hexadecanoyl-[acp] + NAD+ <=> trans-Hexadec-2-enoyl-[acp] + NADH + H+ (R04969, EC 1.3.1.9). Catalysed by enoyl-[acyl-carrier protein] reductase I: AOT13_07480; enoyl-[acyl-carrier protein] reductase II: AOT13_14895. Alternatively: Hexadecanoyl-[acp] + NADP+ <=> trans-Hexadec-2-enoyl-[acp] + NADPH + H+ (R04970, EC 1.3.1.10, 1.3.1.104). Catalysed by enoyl-[acyl-carrier protein] reductase I: AOT13_07480; enoyl-[acyl-carrier protein] reductase III: AOT13_05915.

## Reaction sequence 2
Step 1: Palmitoyl-CoA => trans-Hexadec-2-enoyl-CoA. Palmitoyl-CoA + FAD <=> trans-Hexadec-2-enoyl-CoA + FADH2 (R01279, EC 1.3.8.7). Catalysed by acyl-CoA dehydrogenase: AOT13_08135, AOT13_09675.
Step 2: trans-Hexadec-2-enoyl-CoA <=> (S)-3-Hydroxyhexadecanoyl-CoA. (S)-3-Hydroxyhexadecanoyl-CoA <=> trans-Hexadec-2-enoyl-CoA + H2O (R04738, EC 4.2.1.17). Catalysed by enoyl-CoA hydratase: AOT13_14935; enoyl-CoA hydratase: AOT13_17895.
Step 3: (S)-3-Hydroxyhexadecanoyl-CoA <=> 3-Oxopalmitoyl-CoA. (S)-3-Hydroxyhexadecanoyl-CoA + NAD+ <=> 3-Oxopalmitoyl-CoA + NADH + H+ (R04737, EC 1.1.1.35). Catalysed by 3-hydroxyacyl-CoA dehydrogenase: AOT13_00410.
Step 4: 3-Oxopalmitoyl-CoA <=> Tetradecanoyl-CoA + Acetyl-CoA. Tetradecanoyl-CoA + Acetyl-CoA <=> CoA + 3-Oxopalmitoyl-CoA (R03991, EC 2.3.1.16). Catalysed by acetyl-CoA acyltransferase: AOT13_00405, AOT13_09695.
Step 5: Tetradecanoyl-CoA => trans-Tetradec-2-enoyl-CoA. Tetradecanoyl-CoA + FAD <=> trans-Tetradec-2-enoyl-CoA + FADH2 (R03990, EC 1.3.8.7). Catalysed by acyl-CoA dehydrogenase: AOT13_08135, AOT13_09675.
Step 6: trans-Tetradec-2-enoyl-CoA <=> (S)-3-Hydroxytetradecanoyl-CoA. (S)-3-Hydroxytetradecanoyl-CoA <=> trans-Tetradec-2-enoyl-CoA + H2O (R04740, EC 4.2.1.17). Catalysed by enoyl-CoA hydratase: AOT13_14935; enoyl-CoA hydratase: AOT13_17895.
Step 7: (S)-3-Hydroxytetradecanoyl-CoA <=> 3-Oxotetradecanoyl-CoA. (S)-3-Hydroxytetradecanoyl-CoA + NAD+ <=> 3-Oxotetradecanoyl-CoA + NADH (R04739, EC 1.1.1.35). Catalysed by 3-hydroxyacyl-CoA dehydrogenase: AOT13_00410.
Step 8: 3-Oxotetradecanoyl-CoA <=> Lauroyl-CoA + Acetyl-CoA. Lauroyl-CoA + Acetyl-CoA <=> CoA + 3-Oxotetradecanoyl-CoA (R03858, EC 2.3.1.16). Catalysed by acetyl-CoA acyltransferase: AOT13_00405, AOT13_09695.
Step 9: Lauroyl-CoA => 2-trans-Dodecenoyl-CoA. Lauroyl-CoA + FAD <=> 2-trans-Dodecenoyl-CoA + FADH2 (R03857, EC 1.3.8.7). Catalysed by acyl-CoA dehydrogenase: AOT13_08135, AOT13_09675.
Step 10: 2-trans-Dodecenoyl-CoA <=> (S)-3-Hydroxydodecanoyl-CoA. (S)-3-Hydroxydodecanoyl-CoA <=> 2-trans-Dodecenoyl-CoA + H2O (R04170, EC 4.2.1.17). Catalysed by enoyl-CoA hydratase: AOT13_14935; enoyl-CoA hydratase: AOT13_17895.
Step 11: (S)-3-Hydroxydodecanoyl-CoA <=> 3-Oxododecanoyl-CoA. (S)-3-Hydroxydodecanoyl-CoA + NAD+ <=> 3-Oxododecanoyl-CoA + NADH + H+ (R04741, EC 1.1.1.35). Catalysed by 3-hydroxyacyl-CoA dehydrogenase: AOT13_00410.
Step 12: 3-Oxododecanoyl-CoA <=> Decanoyl-CoA + Acetyl-CoA. Decanoyl-CoA + Acetyl-CoA <=> CoA + 3-Oxododecanoyl-CoA (R04742, EC 2.3.1.16). Catalysed by acetyl-CoA acyltransferase: AOT13_00405, AOT13_09695.
Step 13: Decanoyl-CoA => trans-Dec-2-enoyl-CoA. Decanoyl-CoA + FAD <=> trans-Dec-2-enoyl-CoA + FADH2 (R04754, EC 1.3.8.7). Catalysed by acyl-CoA dehydrogenase: AOT13_08135, AOT13_09675.
Step 14: trans-Dec-2-enoyl-CoA <=> (S)-Hydroxydecanoyl-CoA. (S)-Hydroxydecanoyl-CoA <=> trans-Dec-2-enoyl-CoA + H2O (R04744, EC 4.2.1.17). Catalysed by enoyl-CoA hydratase: AOT13_14935; enoyl-CoA hydratase: AOT13_17895.
Step 15: (S)-Hydroxydecanoyl-CoA <=> 3-Oxodecanoyl-CoA. (S)-Hydroxydecanoyl-CoA + NAD+ <=> 3-Oxodecanoyl-CoA + NADH + H+ (R04743, EC 1.1.1.35). Catalysed by 3-hydroxyacyl-CoA dehydrogenase: AOT13_00410.
Step 16: 3-Oxodecanoyl-CoA <=> Octanoyl-CoA + Acetyl-CoA. Octanoyl-CoA + Acetyl-CoA <=> CoA + 3-Oxodecanoyl-CoA (R03778, EC 2.3.1.16). Catalysed by acetyl-CoA acyltransferase: AOT13_00405, AOT13_09695.
Step 17: Octanoyl-CoA => trans-Oct-2-enoyl-CoA. Octanoyl-CoA + FAD <=> trans-Oct-2-enoyl-CoA + FADH2 (R03777, EC 1.3.8.7). Catalysed by acyl-CoA dehydrogenase: AOT13_08135, AOT13_09675.
Step 18: trans-Oct-2-enoyl-CoA <=> (S)-3-Hydroxyoctanoyl-CoA. (S)-3-Hydroxyoctanoyl-CoA <=> trans-Oct-2-enoyl-CoA + H2O (R04746, EC 4.2.1.17). Catalysed by enoyl-CoA hydratase: AOT13_14935; enoyl-CoA hydratase: AOT13_17895.
Step 19: (S)-3-Hydroxyoctanoyl-CoA <=> 3-Oxooctanoyl-CoA. (S)-3-Hydroxyoctanoyl-CoA + NAD+ <=> 3-Oxooctanoyl-CoA + NADH + H+ (R04745, EC 1.1.1.35). Catalysed by 3-hydroxyacyl-CoA dehydrogenase: AOT13_00410.
Step 20: 3-Oxooctanoyl-CoA <=> Hexanoyl-CoA + Acetyl-CoA. Hexanoyl-CoA + Acetyl-CoA <=> CoA + 3-Oxooctanoyl-CoA (R04747, EC 2.3.1.16). Catalysed by acetyl-CoA acyltransferase: AOT13_00405, AOT13_09695.
Step 21: Hexanoyl-CoA => trans-Hex-2-enoyl-CoA. Hexanoyl-CoA + FAD <=> trans-Hex-2-enoyl-CoA + FADH2 (R04751, EC 1.3.8.1, 1.3.8.7). Catalysed by butyryl-CoA dehydrogenase: AOT13_03600; acyl-CoA dehydrogenase: AOT13_08135, AOT13_09675.
Step 22: trans-Hex-2-enoyl-CoA <=> (S)-Hydroxyhexanoyl-CoA. (S)-Hydroxyhexanoyl-CoA <=> trans-Hex-2-enoyl-CoA + H2O (R04749, EC 4.2.1.17). Catalysed by enoyl-CoA hydratase: AOT13_14935.
Step 23: (S)-Hydroxyhexanoyl-CoA <=> 3-Oxohexanoyl-CoA. (S)-Hydroxyhexanoyl-CoA + NAD+ <=> 3-Oxohexanoyl-CoA + NADH + H+ (R04748, EC 1.1.1.35). Catalysed by 3-hydroxyacyl-CoA dehydrogenase: AOT13_00410.
Step 24: 3-Oxohexanoyl-CoA <=> Butanoyl-CoA + Acetyl-CoA. Acetyl-CoA + Butanoyl-CoA <=> CoA + 3-Oxohexanoyl-CoA (R01177, EC 2.3.1.16, 2.3.1.9). Catalysed by acetyl-CoA C-acetyltransferase: AOT13_03585, AOT13_11050; acetyl-CoA acyltransferase: AOT13_00405, AOT13_09695.
Step 25: Butanoyl-CoA <=> Crotonoyl-CoA. Butanoyl-CoA + FAD <=> FADH2 + Crotonoyl-CoA (R01175, EC 1.3.8.1, 1.3.8.7). Catalysed by butyryl-CoA dehydrogenase: AOT13_03600; acyl-CoA dehydrogenase: AOT13_08135, AOT13_09675.
Step 26: Crotonoyl-CoA <=> (S)-3-Hydroxybutanoyl-CoA. (S)-3-Hydroxybutanoyl-CoA <=> Crotonoyl-CoA + H2O (R03026, EC 4.2.1.17). Catalysed by enoyl-CoA hydratase: AOT13_14935; enoyl-CoA hydratase: AOT13_17895.
Step 27: (S)-3-Hydroxybutanoyl-CoA <=> Acetoacetyl-CoA. (S)-3-Hydroxybutanoyl-CoA + NAD+ <=> Acetoacetyl-CoA + NADH + H+ (R01975, EC 1.1.1.35). Catalysed by 3-hydroxyacyl-CoA dehydrogenase: AOT13_00410.
Step 28: Acetoacetyl-CoA <=> Acetyl-CoA. 2 Acetyl-CoA <=> CoA + Acetoacetyl-CoA (R00238, EC 2.3.1.16, 2.3.1.9). Catalysed by acetyl-CoA C-acetyltransferase: AOT13_03585, AOT13_11050; acetyl-CoA acyltransferase: AOT13_00405, AOT13_09695.

## Reaction sequence 3 (genes listed for only part of it)
Step 1: Acetyl-CoA => Malonyl-CoA. ATP + Acetyl-CoA + HCO3- <=> ADP + Orthophosphate + Malonyl-CoA (R00742, EC 6.4.1.2). Catalysed by acetyl-CoA carboxylase, biotin carboxylase subunit: AOT13_13880, AOT13_16470; acetyl-CoA carboxylase carboxyl transferase subunit alpha: AOT13_18155; acetyl-CoA carboxylase carboxyl transferase subunit beta: AOT13_18160; acetyl-CoA carboxylase biotin carboxyl carrier protein: AOT13_16475.
Step 2: Malonyl-CoA => Malonyl-[acyl-carrier protein]. Malonyl-CoA + Acyl-carrier protein <=> CoA + Malonyl-[acyl-carrier protein] (R01626, EC 2.3.1.39). Catalysed by [acyl-carrier-protein] S-malonyltransferase: AOT13_08920.
Step 3: From the substrate of step 1: Acetyl-CoA => Acetyl-[acyl-carrier protein]. Reaction R01624. No gene is listed for this step.
Step 4: Acetyl-[acyl-carrier protein] + Malonyl-[acyl-carrier protein] => Acetoacetyl-[acp]. Reaction R04355 (AOT13_04860, AOT13_07330), as in step 1 of reaction sequence 1.
- Alternative to steps 3-4: Acetyl-CoA + Malonyl-[acyl-carrier protein] => Acetoacetyl-[acp]. Acetyl-CoA + Malonyl-[acyl-carrier protein] <=> Acetoacetyl-[acp] + CoA + CO2 (R10707, EC 2.3.1.180). Catalysed by 3-oxoacyl-[acyl-carrier-protein] synthase III: AOT13_04865, AOT13_07325.

## Further reactions
- Hexadecanoic acid => Palmitoyl-CoA. ATP + Hexadecanoic acid + CoA <=> AMP + Palmitoyl-CoA + Diphosphate (R01280, EC 6.2.1.3). Catalysed by long-chain-fatty-acid---CoA ligase: AOT13_06830, AOT13_17905.
- Hexadecanoyl-[acp] => 3-Oxostearoyl-[acp]. Hexadecanoyl-[acp] + Malonyl-[acyl-carrier protein] <=> 3-Oxostearoyl-[acp] + Acyl-carrier protein + CO2 (R07762, EC 2.3.1.179). Catalysed by 3-oxoacyl-[acyl-carrier-protein] synthase II: AOT13_04860, AOT13_07330.
- 3-Oxostearoyl-[acp] => (3R)-3-Hydroxyoctadecanoyl-[acyl-carrier protein]. 3-Oxostearoyl-[acp] + NADPH + H+ <=> (3R)-3-Hydroxyoctadecanoyl-[acyl-carrier protein] + NADP+ (R07763, EC 1.1.1.100). Catalysed by 3-oxoacyl-[acyl-carrier protein] reductase: AOT13_08125, AOT13_08925, fabG, AOT13_13490.
- (3R)-3-Hydroxyoctadecanoyl-[acyl-carrier protein] => (2E)-Octadecenoyl-[acp]. (3R)-3-Hydroxyoctadecanoyl-[acyl-carrier protein] <=> (2E)-Octadecenoyl-[acp] + H2O (R07764, EC 2.3.1.-, 4.2.1.-). Catalysed by 3-hydroxyacyl-[acyl-carrier-protein] dehydratase: AOT13_03940.
- (2E)-Octadecenoyl-[acp] => Octadecanoyl-[acyl-carrier protein]. (2E)-Octadecenoyl-[acp] + NADH + H+ <=> Octadecanoyl-[acyl-carrier protein] + NAD+ (R07765, EC 1.3.1.9). Catalysed by enoyl-[acyl-carrier protein] reductase I: AOT13_07480; enoyl-[acyl-carrier protein] reductase II: AOT13_14895.

Name of this pathway: Fatty acid metabolism - Parageobacillus thermoglucosidasius DSM 2542
KEGG pathway ptl01212
Class: Pathway map

## Modules complete in this genome
- beta-Oxidation, acyl-CoA synthesis (M00086)
- Fatty acid biosynthesis, initiation (M00082)
- Fatty acid biosynthesis, elongation (M00083)
- beta-Oxidation (M00087)
